One subsystem of AGORA2 Escherichia coli KTE69, a genome-scale metabolic model of Escherichia coli KTE69, version 2.01: 21 reactions and 38 genes.

1. O3-Acetyl-L-serine acetate-lyase (adding 3,4-dihydroxypyridin-1-yl)
   3,4-Dihydroxypyridine + O-Acetyl-L-serine <=> 3-(3,4-Dihydroxypyridin-1-yl)-L-alanine + Acetate + 2 H+  (cytosol)
   Genes: A1UA_RS07440 or WP_000066002.1

2. aspartate kinase, irreversible
   L-aspartate + ATP => 4-Phospho-L-aspartate + ADP  (cytosol)
   Genes: 1182676.3.256.peg or 1182676.3.4796.peg or 1182676.3.4888.peg

3. aspartate-semialdehyde dehydrogenase, EC 1.2.1.11
   L-Aspartate 4-semialdehyde + NADP+ + phosphate <=> 4-Phospho-L-aspartate + H+ + NADPH  (cytosol)
   Genes: 1182676.3.2956_2.peg or 1182676.3.4203_2.peg
   MetaNetX MNXR832

4. choline dehydrogenase, EC 1.1.1.-, 1.1.1.1
   Choline + NAD+ => betaine aldehyde + H+ + NADH  (cytosol)
   Genes: A1UA_RS13510 or A1UA_RS02675 or A1UA_RS14755 or WP_000135343.1 or A1UA_RS04230 or A1UA_RS00435 or WP_001058802.1
   Rhea 33054; KEGG R08557; MetaNetX MNXR96697

5. homoserine dehydrogenase (NADH), EC 1.1.1.3
   L-homoserine + NAD+ <=> L-Aspartate 4-semialdehyde + H+ + NADH  (cytosol)
   Genes: 1182676.3.256_1.peg or 1182676.3.4796_1.peg
   MetaNetX MNXR3044

6. homoserine dehydrogenase (NADPH), EC 1.1.1.3
   L-homoserine + NADP+ <=> L-Aspartate 4-semialdehyde + H+ + NADPH  (cytosol)
   Genes: 1182676.3.256.peg or 1182676.3.4796.peg
   MetaNetX MNXR3045

7. homoserine kinase, EC 2.7.1.39
   ATP + L-homoserine => ADP + H+ + O-phosphonato-L-homoserine(2-)  (cytosol)
   Genes: 1182676.3.257_6.peg
   Rhea 13988; KEGG R01771; MetaNetX MNXR100737

8. Threonine Synthase, EC 4.2.3.1
   H2O + O-phosphonato-L-homoserine(2-) => phosphate + L-threonine  (cytosol)
   Genes: 1182676.3.258.peg
   KEGG R01466; MetaNetX MNXR104846

9. Threonine aldolase
   L-threonine => Acetaldehyde + Glycine  (cytosol)
   Genes: 1182676.3.1120.peg

10. glycine-cleavage complex, EC 1.4.4.2
   Glycine + H+ + Lipoylprotein => S-Aminomethyldihydrolipoylprotein + CO2  (cytosol)
   Genes: A1UA_RS08215
   MetaNetX MNXR55549

11. glycine cleavage complex, EC 2.1.2.10
   S-Aminomethyldihydrolipoylprotein + 5,6,7,8-Tetrahydrofolate => Dihydrolipolprotein + 5,10-Methylenetetrahydrofolate + Ammonium  (cytosol)
   Genes: (A1UA_RS08210 and A1UA_RS08205) or (A1UA_RS10080 or WP_001028626.1)
   MetaNetX MNXR82977

12. glycine-cleavage complex, EC 1.8.1.4
   Dihydrolipolprotein + NAD+ => H+ + Lipoylprotein + NADH  (cytosol)
   Genes: A1UA_RS23440 or (A1UA_RS08215 and A1UA_RS08210) or unknown genes and A1UA_RS08210)
   MetaNetX MNXR2572

13. Glycine Hydroxymethyltransferase, Reversible, EC 2.1.2.1
   L-serine + 5,6,7,8-Tetrahydrofolate <=> Glycine + H2O + 5,10-Methylenetetrahydrofolate  (cytosol)
   Genes: 1182676.3.3184.peg
   Rhea 15484; KEGG R00945; MetaNetX MNXR100142

14. glycine C-acetyltransferase, EC 2.3.1.29
   Acetyl-CoA + Glycine <=> L-2-amino-3-oxobutanoic acid + CoA  (cytosol)
   Genes: 1182676.3.4439_4.peg
   MetaNetX MNXR69171

15. L-threonine dehydrogenase, EC 1.1.1.103
   NAD+ + L-threonine => L-2-amino-3-oxobutanoic acid + H+ + NADH  (cytosol)
   Genes: 1182676.3.4438.peg
   MetaNetX MNXR69968

16. L-Threonine Deaminase, EC 4.3.1.19
   L-threonine => 2-Oxobutanoate + Ammonium  (cytosol)
   Genes: 1182676.3.3898_2.peg or 1182676.3.4570_3.peg
   KEGG R00996; MetaNetX MNXR104714

17. O-carbamoyl-L-serine ammonia-lyase (decarboxylating; pyruvate-forming)
   H2O + H+ + O-Carbamoyl-L-serine <=> CO2 + 2 Ammonium + Pyruvate  (cytosol)
   Genes: WP_000626404.1

18. 3-Phospho-D-glycerateNAD+ 2-oxidoreductase, EC 1.1.1.95
   3-Phospho-D-glycerate + NAD+ <=> 3-phosphonatooxypyruvate(3-) + H+ + NADH  (cytosol)
   Genes: 1182676.3.1666.peg or 1182676.3.2601.peg or 1182676.3.3435.peg
   MetaNetX MNXR4184

19. Phosphoserine Transaminase, EC 2.6.1.52
   3-phosphonatooxypyruvate(3-) + L-glutamate => 2-Oxoglutarate + O-Phospho-L-serine  (cytosol)
   Genes: 1182676.3.2713_2.peg
   Rhea 14332; KEGG R04173; MetaNetX MNXR103225

20. Phosphoserine Phosphatase (L-Serine), EC 3.1.3.3
   H2O + O-Phospho-L-serine => phosphate + L-serine  (cytosol)
   Genes: 1182676.3.238_4.peg
   Rhea 21211; KEGG R00582; MetaNetX MNXR103260

21. d_Serine deaminase, EC 4.3.1.18
   D-serine => Ammonium + Pyruvate  (cytosol)
   Genes: A1UA_RS10710 or WP_001571722.1
   MetaNetX MNXR84189

Subsystem: Glycine, serine, alanine, and threonine metabolism